Nicotinate and nicotinamide metabolism in Fournierella massiliensis (metagenomic species pangenome msp_0350)
Subsystem of Gut microbiome atlas model msp_0350, a genome-scale metabolic model of Fournierella massiliensis (metagenomic species pangenome msp_0350). It holds 15 reactions.
The model file names no subsystems; reactions are grouped by the subsystem or pathway that their identifiers have in BiGG, VMH, KEGG or MetaCyc, so a group may be only a fragment of its pathway.

reaction | equation | compartment | EC | gene rule | PMID
rxn00076: NAD+ phosphohydrolase | H2O + NAD → AMP + Nicotinamide ribonucleotide | cytosol | 3.6.1.22, 3.6.1.9 | - | -
rxn00105: ATP:nicotinamide-nucleotide adenylyltransferase | ATP + Nicotinamide ribonucleotide ⇌ NAD + PPi | cytosol | 2.7.7.1, 2.7.7.18 | - | -
rxn01669: Nicotinamide-D-ribonucleotide amidohydrolase | H2O + Nicotinamide ribonucleotide → NH3 + Nicotinate ribonucleotide | cytosol | 3.5.1.42 | - | -
rxn01265: Nicotinate D-ribonucleotide:pyrophosphate phosphoribosyltransferase | PPi + Nicotinate ribonucleotide ⇌ H+ + PRPP + Niacin | cytosol | 2.4.2.11 | - | -
rxn01647: Nicotinate D-ribonucleoside:orthophosphate ribosyltransferase | Phosphate + Nicotinate D-ribonucleoside ⇌ Niacin + Ribose 1-phosphate | cytosol | 2.4.2.1 | - | -
rxn01646: N-Ribosylnicotinamide:orthophosphate ribosyltransferase | Phosphate + N-Ribosylnicotinamide ⇌ Nicotinamide + Ribose 1-phosphate | cytosol | 2.4.2.1 | - | -
rxn00938: Nicotinamide amidohydrolase | H2O + Nicotinamide → NH3 + Niacin | cytosol | 3.5.1.19 | - | -
rxn02155: ATP:nicotinamide-nucleotide adenylyltransferase | ATP + Nicotinate ribonucleotide ⇌ PPi + Deamido-NAD | cytosol | 2.7.7.1, 2.7.7.18 | - | -
rxn00190: Deamido-NAD+:L-glutamine amido-ligase (AMP-forming) | H2O + ATP + L-Glutamine + Deamido-NAD → NAD + PPi + AMP + L-Glutamate | cytosol | 6.3.5.1 | - | -
rxn02154: Deamino-NAD+ nucleotidohydrolase | H2O + Deamido-NAD → AMP + Nicotinate ribonucleotide | cytosol | 3.6.1.9, 3.6.1.22 | - | -
rxn02400: Nicotinate D-ribonucleotide phosphohydrolase | H2O + Nicotinate ribonucleotide → Phosphate + H+ + Nicotinate D-ribonucleoside | cytosol | 3.1.3.5 | - | -
rxn01670: Nicotinamide ribonucleotide phosphohydrolase | H2O + Nicotinamide ribonucleotide → Phosphate + H+ + N-Ribosylnicotinamide | cytosol | 3.1.3.5 | - | -
rxn00077: ATP:NAD+ 2'-phosphotransferase | ATP + NAD → NADP + ADP | cytosol | 2.7.1.23 | - | -
rxn00338: L-aspartate oxidase | O2 + L-Aspartate → H2O2 + H+ + Iminoaspartate | cytosol | 1.4.3.16 | - | -
rxn01261: nicotinate:NADP+ 6-oxidoreductase (hydroxylating) | NADPH + H+ + 6-Hydroxynicotinate → H2O + NADP + Niacin | cytosol | 1.17.1.5 | - | -